Terpenoid backbone biosynthesis in an organism or community that the file does not name
Subsystem of 1496.2548.PATRIC.KEGGprot.bhi (csbl/cdifficile_diet_interactions), a genome-scale metabolic model of an organism or community that the file does not name. It holds 12 reactions and 14 genes.
The model file names no subsystems; reactions are grouped by the subsystem or pathway that their identifiers have in BiGG, VMH, KEGG or MetaCyc, so a group may be only a fragment of its pathway.
Gene identifiers with a prefix, such as cdc:CD196_0049, appear to be sequence matches in KEGG and can belong to other species.

1. 2-C-methyl-D-erythritol 2,4-cyclodiphosphate synthase, EC 4.6.1.12
   CMP + 2-C-methyl-D-erythritol2-4-cyclodiphosphate -> 2-phospho-4--cytidine5-diphospho-2-C-methyl-D-erythritol  (cytosol)
   Genes: cdc:CD196_0049

2. Cdp-Me Kinase, EC 2.7.1.148
   4--cytidine5-diphospho-2-C-methyl-D-erythritol + ATP <-> ADP + H+ + 2-phospho-4--cytidine5-diphospho-2-C-methyl-D-erythritol  (cytosol)
   Genes: cdf:CD630_35660

3. 1-Deoxy-D-xylulose-5-phosphate isomeroreductase, EC 1.1.1.267
   2-C-methyl-D-erythritol4-phosphate + NADP <-> 1-deoxy-D-xylulose5-phosphate + NADPH + H+  (cytosol)
   Genes: cdc:CD196_1994 or psim:KR76_10670

4. (E)-4-hydroxy-3-methylbut-2-en-1-yl-diphosphate:oxidized ferredoxin, EC 1.17.7.1
   2 H+ + 2-C-methyl-D-erythritol2-4-cyclodiphosphate + 2 Reducedferredoxin <-> H2O + 1-Hydroxy-2-methyl-2-butenyl 4-diphosphate + 2 Oxidizedferredoxin  (cytosol)
   Genes: cdc:CD196_1992

5. (E)-4-hydroxy-3-methylbut-2-en-1-yl diphosphate reductase, EC 1.17.1.2
   1-Hydroxy-2-methyl-2-butenyl 4-diphosphate + NADH + H+ -> DMAPP + H2O + NAD  (cytosol)
   Genes: sth:STH1670 or tfr:BR63_04245 or cdc:CD196_1738

6. Isopentenylpyrophosphate Isomerase, EC 5.3.3.2
   Isopentenyldiphosphate <-> DMAPP  (cytosol)
   Genes: mcol:MCOLE_v1c04920

7. (2E,6E)-farnesyl diphosphate synthetase, EC 2.5.1.1
   Isopentenyldiphosphate + DMAPP -> PPi + H+ + Geranyldiphosphate  (cytosol)
   Genes: cdf:CD630_12050

8. (2E,6E)-farnesyl diphosphate synthase, EC 2.5.1.10
   Geranyldiphosphate + Isopentenyldiphosphate -> PPi + H+ + Farnesyldiphosphate  (cytosol)
   Genes: cdf:CD630_12050

9. Heppp Synthase, EC 2.5.1.30
   Farnesyldiphosphate + 4 Isopentenyldiphosphate -> all-trans-Heptaprenyl diphosphate + 4 PPi + 4 H+  (cytosol)
   Genes: sth:STH903 or cdf:CD630_32720

10. Trans,Trans-Farnesyl-Diphosphate:Isopentenyl-Diphosphate Farnesyltranstransferase, EC 2.5.1.29
   Isopentenyldiphosphate + Farnesyldiphosphate -> Geranylgeranyl diphosphate + PPi + H+  (cytosol)
   Genes: cdf:CD630_12050

11. (E)-4-hydroxy-3-methylbut-2-en-1-yl diphosphate reductase, EC 1.17.1.2
   NADPH + H+ + 1-Hydroxy-2-methyl-2-butenyl 4-diphosphate -> Isopentenyldiphosphate + H2O + NADP  (cytosol)
   Genes: sth:STH1670 or tfr:BR63_04245 or cdc:CD196_1738

12. Di-Trans,Poly-Cis-Decaprenyl-Diphosphate:Isopentenyl-Diphosphate, EC 2.5.1.31
   trans,trans,cis-Geranylgeranyl diphosphate + 7 Isopentenyldiphosphate -> 7 PPi + 7 H+ + Bactoprenyl diphosphate  (cytosol)
   Genes: cdf:CD630_21360 or cdf:CD630_27620